Valine, leucine and isoleucine biosynthesis in Spirochaeta thermophila (strain ATCC 700085 / DSM 6578 / Z-1203)
Subsystem of Path2Models BMID000000142131, a genome-scale metabolic model of Spirochaeta thermophila (strain ATCC 700085 / DSM 6578 / Z-1203). It holds 23 reactions and 13 genes.
The model assigns no subsystems; reactions are grouped by the KEGG pathway of their KEGG reaction, so a group may be only a fragment of its pathway. Arrows are two-way because the pipeline did not curate directions.

1. R03898 (MNXR15483_i), EC 4.2.1.35
   H2O + citraconate(2-) <-> D-erythro-3-methylmalate(2-)  (intracellular)
   Genes: Spith_0111 or Spith_0112 or Spith_2134 or Spith_2135

2. (2R,3S)-3-methylmalate:NAD+ oxidoreductase (MNXR14719_i), EC 1.1.1.85, 1.1.1.n5
   NADH(2-) + CO(2) + 2-oxobutanoate <-> D-erythro-3-methylmalate(2-) + NAD(+)  (intracellular)
   Genes: Spith_0359

3. 3-Isopropylmalate:NAD+ oxidoreductase (MNXR3132_i), EC 1.1.1.85
   H(+) + NADH(2-) + (2S)-2-isopropyl-3-oxosuccinate(2-) <-> NAD(+) + (2R,3S)-3-isopropylmalate(2-)  (intracellular)
   Genes: Spith_0359

4. 3-Isopropylmalate hydro-lyase (MNXR3133_i), EC 4.2.1.33
   (2R,3S)-3-isopropylmalate(2-) <-> 2-isopropylmaleate(2-) + H2O  (intracellular)
   Genes: Spith_0111 or Spith_0112 or Spith_2134 or Spith_2135

5. 2-Isopropylmalate hydro-lyase (MNXR3134_i), EC 4.2.1.33
   (2S)-2-isopropylmalate(2-) <-> 2-isopropylmaleate(2-) + H2O  (intracellular)
   Genes: Spith_0111 or Spith_0112 or Spith_2134 or Spith_2135

6. L-leucine:NAD+ oxidoreductase (deaminating) (MNXR5732_i), EC 1.4.1.9
   H(+) + NADH(2-) + NH4(+) + 4-methyl-2-oxopentanoate <-> L-leucine zwitterion + H2O + NAD(+)  (intracellular)
   Genes: Spith_0162

7. L-Leucine:2-oxoglutarate aminotransferase (MNXR31792_i), EC 2.6.1.42, 2.6.1.6, 2.6.1.67
   4-methyl-2-oxopentanoate + L-glutamate <-> L-leucine zwitterion + 2-oxoglutarate  (intracellular)
   Genes: Spith_0162

8. L-Valine:2-oxoglutarate aminotransferase (MNXR32586_i), EC 2.6.1.42, 2.6.1.6
   3-methyl-2-oxobutanoate + L-glutamate <-> L-valine zwitterion + 2-oxoglutarate  (intracellular)
   Genes: Spith_0162 or Spith_0792

9. L-Isoleucine:2-oxoglutarate aminotransferase (MNXR31743_i), EC 2.6.1.42, 2.6.1.67
   2-oxoglutarate + L-isoleucine zwitterion <-> (S)-3-methyl-2-oxovalerate + L-glutamate  (intracellular)
   Genes: Spith_0162

10. (R)-2,3-Dihydroxy-3-methylpentanoate hydro-lyase (MNXR1536_i), EC 4.2.1.9
   H2O + (S)-3-methyl-2-oxovalerate <-> (2R,3R)-2,3-dihydroxy-3-methylpentanoate  (intracellular)
   Genes: Spith_0775

11. (R)-2,3-Dihydroxy-3-methylpentanoate:NADP+ oxidoreductase (isomerizing) (MNXR15892_i), EC 1.1.1.86
   H(+) + (R)-3-hydroxy-3-methyl-2-oxopentanoate + NADPH <-> (2R,3R)-2,3-dihydroxy-3-methylpentanoate + NADP(+)  (intracellular)
   Genes: Spith_1706

12. (R)-2,3-Dihydroxy-3-methylbutanoate:NADP+ oxidoreductase (isomerizing) (MNXR15675_i), EC 1.1.1.86
   H(+) + 3-hydroxy-3-methyl-2-oxobutanoate + NADPH <-> NADP(+) + 2,3-dihydroxy-3-methylbutanoate  (intracellular)
   Genes: Spith_1706

13. 2,3-Dihydroxy-3-methylbutanoate hydro-lyase (MNXR1535_i), EC 4.2.1.9
   2,3-dihydroxy-3-methylbutanoate <-> H2O + 3-methyl-2-oxobutanoate  (intracellular)
   Genes: Spith_0775

14. acetyl-CoA:3-methyl-2-oxobutanoate C-acetyltransferase (thioester-hydrolysing, carboxymethyl-forming) (MNXR3135_i), EC 2.3.3.13, 4.1.3.12
   H2O + acetyl-CoA(4-) + 3-methyl-2-oxobutanoate <-> H(+) + CoA + (2S)-2-isopropylmalate(2-)  (intracellular)
   Genes: Spith_0967 or Spith_2122

15. L-Valine:pyruvate aminotransferase (MNXR5342_i), EC 2.6.1.66
   3-methyl-2-oxobutanoate + L-alanine zwitterion <-> L-valine zwitterion + pyruvate  (intracellular)
   Genes: Spith_0792 or Spith_0162

16. pyruvate:2-oxobutanoate acetaldehydetransferase (decarboxylating) (MNXR385_i), EC 2.2.1.6, 4.1.3.18
   H(+) + 2-oxobutanoate + pyruvate <-> (S)-2-hydroxy-2-ethyl-3-oxobutanoate + CO(2)  (intracellular)
   Genes: Spith_1789 or Spith_1790

17. (S)-2-Aceto-2-hydroxybutanoate:NADP+ oxidoreductase (isomerizing) (MNXR15893_i), EC 1.1.1.86, 5.4.99.3
   (S)-2-hydroxy-2-ethyl-3-oxobutanoate <-> (R)-3-hydroxy-3-methyl-2-oxopentanoate  (intracellular)
   Genes: Spith_1706

18. pyruvate:pyruvate acetaldehydetransferase (decarboxylating) (MNXR392_i), EC 2.2.1.6, 4.1.3.18
   H(+) + 2 pyruvate <-> CO(2) + 2-acetyllactate  (intracellular)
   Genes: Spith_1789 or Spith_1790

19. 2-Acetolactate methylmutase (MNXR6714_i), EC 1.1.1.86, 5.4.99.3
   3-hydroxy-3-methyl-2-oxobutanoate <-> 2-acetyllactate  (intracellular)
   Genes: Spith_1706

20. R01652 (MNXR3962_i), EC 1.1.1.85
   H(+) + (2S)-2-isopropyl-3-oxosuccinate(2-) <-> CO(2) + 4-methyl-2-oxopentanoate  (intracellular)
   Genes: Spith_0359

21. L-Valine:NAD+ oxidoreductase(deaminating) (MNXR14818_i), EC 1.4.1.23, 1.4.1.9
   H(+) + NADH(2-) + NH4(+) + 3-methyl-2-oxobutanoate <-> L-valine zwitterion + H2O + NAD(+)  (intracellular)
   Genes: Spith_0162 or Spith_0792

22. L-Isoleucine:NAD+ oxidoreductase(deaminating) (MNXR14982_i), EC 1.4.1.9
   H2O + L-isoleucine zwitterion + NAD(+) <-> H(+) + NADH(2-) + NH4(+) + (S)-3-methyl-2-oxovalerate  (intracellular)
   Genes: Spith_0162

23. (R)-2-Methylmalate hydro-lyase (MNXR7636_i), EC 4.2.1.35
   H2O + citraconate(2-) <-> D-citramalate(2-)  (intracellular)
   Genes: Spith_0111 or Spith_0112 or Spith_2134 or Spith_2135

Genes: Spith_0162, Spith_0792, Spith_0111, Spith_0112, Spith_2134, Spith_2135, Spith_0359, Spith_1706, Spith_0967, Spith_2122, Spith_0775, Spith_1789, Spith_1790